A KEGG organism pathway
Organism: Nitratifractor salsuginis (Prokaryotes > Bacteria > Campylobacterota > Nitratifractor)
Projected from a reference pathway through KEGG orthologs, so not all of it need apply to this organism.

Reaction sequence 1
(1) Pyruvate => (S)-2-Acetolactate. (S)-2-Acetolactate + CO2 <=> 2 Pyruvate (R00226, EC 2.2.1.6). Catalysed by acetolactate synthase I/II/III large subunit: Nitsa_0477, Nitsa_2033; acetolactate synthase I/III small subunit: Nitsa_0478.
(2) (S)-2-Acetolactate <=> 3-Hydroxy-3-methyl-2-oxobutanoic acid (R05071, EC 1.1.1.86). Catalysed by ketol-acid reductoisomerase: Nitsa_0379.
(3) 3-Hydroxy-3-methyl-2-oxobutanoic acid => (R)-2,3-Dihydroxy-3-methylbutanoate. (R)-2,3-Dihydroxy-3-methylbutanoate + NADP+ <=> 3-Hydroxy-3-methyl-2-oxobutanoic acid + NADPH + H+ (R04440, EC 1.1.1.86). Catalysed by ketol-acid reductoisomerase: Nitsa_0379.
- Alternative to steps 2-3: (S)-2-Acetolactate => (R)-2,3-Dihydroxy-3-methylbutanoate. (R)-2,3-Dihydroxy-3-methylbutanoate + NADP+ <=> (S)-2-Acetolactate + NADPH + H+ (R04439, EC 1.1.1.86). Catalysed by ketol-acid reductoisomerase: Nitsa_0379.
(4) (R)-2,3-Dihydroxy-3-methylbutanoate => 3-Methyl-2-oxobutanoic acid. (R)-2,3-Dihydroxy-3-methylbutanoate <=> 3-Methyl-2-oxobutanoic acid + H2O (R04441, EC 4.2.1.9). Catalysed by dihydroxy-acid dehydratase: Nitsa_0038.
(5) 3-Methyl-2-oxobutanoic acid <=> L-Valine. L-Valine + 2-Oxoglutarate <=> 3-Methyl-2-oxobutanoic acid + L-Glutamate (R01214, EC 2.6.1.42). Catalysed by branched-chain amino acid aminotransferase: Nitsa_0585.
(6) New starting compound: 2-Oxobutanoate => (S)-2-Aceto-2-hydroxybutanoate. Pyruvate + 2-Oxobutanoate <=> (S)-2-Aceto-2-hydroxybutanoate + CO2 (R08648, EC 2.2.1.6). Catalysed by acetolactate synthase I/II/III large subunit: Nitsa_0477, Nitsa_2033; acetolactate synthase I/III small subunit: Nitsa_0478.
(7) (S)-2-Aceto-2-hydroxybutanoate <=> (R)-3-Hydroxy-3-methyl-2-oxopentanoate (R05069, EC 1.1.1.86). Catalysed by ketol-acid reductoisomerase: Nitsa_0379.
(8) (R)-3-Hydroxy-3-methyl-2-oxopentanoate => (R)-2,3-Dihydroxy-3-methylpentanoate. (R)-2,3-Dihydroxy-3-methylpentanoate + NADP+ <=> (R)-3-Hydroxy-3-methyl-2-oxopentanoate + NADPH + H+ (R05068, EC 1.1.1.86). Catalysed by ketol-acid reductoisomerase: Nitsa_0379.
(9) (R)-2,3-Dihydroxy-3-methylpentanoate => (S)-3-Methyl-2-oxopentanoic acid. (R)-2,3-Dihydroxy-3-methylpentanoate <=> (S)-3-Methyl-2-oxopentanoic acid + H2O (R05070, EC 4.2.1.9). Catalysed by dihydroxy-acid dehydratase: Nitsa_0038.
(10) (S)-3-Methyl-2-oxopentanoic acid <=> L-Isoleucine. L-Isoleucine + 2-Oxoglutarate <=> (S)-3-Methyl-2-oxopentanoic acid + L-Glutamate (R02199, EC 2.6.1.42). Catalysed by branched-chain amino acid aminotransferase: Nitsa_0585.

Reaction sequence 2
(1) Oxaloacetate + Acetyl-CoA => Citrate. Citrate + CoA <=> Acetyl-CoA + H2O + Oxaloacetate (R00351, EC 2.3.3.1). Catalysed by citrate synthase: Nitsa_1267.
(2) Citrate => Isocitrate. Citrate <=> cis-Aconitate + H2O (R01325, EC 4.2.1.3). Catalysed by aconitate hydratase 2 / 2-methylisocitrate dehydratase: Nitsa_0783. Then: Isocitrate <=> cis-Aconitate + H2O (R01900, EC 4.2.1.3). Catalysed by aconitate hydratase 2 / 2-methylisocitrate dehydratase: Nitsa_0783. Alternatively: Citrate <=> Isocitrate (R01324, EC 4.2.1.3). Catalysed by aconitate hydratase 2 / 2-methylisocitrate dehydratase: Nitsa_0783.
(3) Isocitrate => 2-Oxoglutarate. Isocitrate + NADP+ <=> Oxalosuccinate + NADPH + H+ (R01899, EC 1.1.1.42). Catalysed by isocitrate dehydrogenase: Nitsa_0355. Then: Oxalosuccinate <=> 2-Oxoglutarate + CO2 (R00268, EC 1.1.1.42). Catalysed by isocitrate dehydrogenase: Nitsa_0355. Alternatively: Isocitrate + NADP+ <=> 2-Oxoglutarate + CO2 + NADPH + H+ (R00267, EC 1.1.1.42). Catalysed by isocitrate dehydrogenase: Nitsa_0355.

Reaction sequence 3
(1) L-Glutamate => N-Acetyl-L-glutamate. Acetyl-CoA + L-Glutamate <=> CoA + N-Acetyl-L-glutamate (R00259, EC 2.3.1.1). Catalysed by amino-acid N-acetyltransferase: Nitsa_0945; glutamate N-acetyltransferase / amino-acid N-acetyltransferase: N-acetylglutamate synthase (Nitsa_0145).
(2) N-Acetyl-L-glutamate => N-Acetyl-L-glutamate 5-phosphate. ATP + N-Acetyl-L-glutamate <=> ADP + N-Acetyl-L-glutamate 5-phosphate (R02649, EC 2.7.2.8). Catalysed by acetylglutamate kinase: Nitsa_0397.
(3) N-Acetyl-L-glutamate 5-phosphate => N-Acetyl-L-glutamate 5-semialdehyde. N-Acetyl-L-glutamate 5-semialdehyde + Orthophosphate + NADP+ <=> N-Acetyl-L-glutamate 5-phosphate + NADPH + H+ (R03443, EC 1.2.1.38). Catalysed by N-acetyl-gamma-glutamyl-phosphate reductase: Nitsa_1018.
(4) N-Acetyl-L-glutamate 5-semialdehyde => N-Acetylornithine. N-Acetylornithine + 2-Oxoglutarate <=> N-Acetyl-L-glutamate 5-semialdehyde + L-Glutamate (R02283, EC 2.6.1.11). Catalysed by acetylornithine/N-succinyldiaminopimelate aminotransferase: Nitsa_1629.
(5) N-Acetylornithine => L-Ornithine. N-Acetylornithine + L-Glutamate <=> L-Ornithine + N-Acetyl-L-glutamate (R02282, EC 2.3.1.35). Catalysed by glutamate N-acetyltransferase / amino-acid N-acetyltransferase: N-acetylglutamate synthase.

Reaction sequence 4
(1) 3-Methyl-2-oxobutanoic acid + Acetyl-CoA => alpha-Isopropylmalate. alpha-Isopropylmalate + CoA <=> Acetyl-CoA + 3-Methyl-2-oxobutanoic acid + H2O (R01213, EC 2.3.3.13). Catalysed by 2-isopropylmalate synthase: Nitsa_1874.
(2) alpha-Isopropylmalate => (2R,3S)-3-Isopropylmalate. alpha-Isopropylmalate <=> 2-Isopropylmaleate + H2O (R03968, EC 4.2.1.33). Catalysed by 3-isopropylmalate/(R)-2-methylmalate dehydratase large subunit: Nitsa_0235; 3-isopropylmalate/(R)-2-methylmalate dehydratase small subunit: Nitsa_0613. Then: (2R,3S)-3-Isopropylmalate <=> 2-Isopropylmaleate + H2O (R04001, EC 4.2.1.33). Catalysed by 3-isopropylmalate/(R)-2-methylmalate dehydratase large subunit: Nitsa_0235; 3-isopropylmalate/(R)-2-methylmalate dehydratase small subunit: Nitsa_0613.
(3) (2R,3S)-3-Isopropylmalate => 4-Methyl-2-oxopentanoate. (2R,3S)-3-Isopropylmalate + NAD+ <=> (2S)-2-Isopropyl-3-oxosuccinate + NADH + H+ (R04426, EC 1.1.1.85). Catalysed by 3-isopropylmalate dehydrogenase: Nitsa_0614. Then: 4-Methyl-2-oxopentanoate + CO2 <=> (2S)-2-Isopropyl-3-oxosuccinate (R01652). Non-enzymatic.

Reaction sequence 5
(1) Pyruvate + Thiamin diphosphate => 2-(alpha-Hydroxyethyl)thiamine diphosphate. Pyruvate + Thiamin diphosphate <=> 2-(alpha-Hydroxyethyl)thiamine diphosphate + CO2 (R00014, EC 1.2.4.1, 2.2.1.6). Catalysed by pyruvate dehydrogenase E1 component subunit alpha: Nitsa_0996; pyruvate dehydrogenase E1 component subunit beta: Nitsa_0997; acetolactate synthase I/II/III large subunit: Nitsa_0477, Nitsa_2033; acetolactate synthase I/III small subunit: Nitsa_0478.
(2) 2-(alpha-Hydroxyethyl)thiamine diphosphate + Enzyme N6-(lipoyl)lysine <=> [Dihydrolipoyllysine-residue acetyltransferase] S-acetyldihydrolipoyllysine + Thiamin diphosphate (R03270, EC 1.2.4.1). Catalysed by pyruvate dehydrogenase E1 component subunit alpha: Nitsa_0996; pyruvate dehydrogenase E1 component subunit beta: Nitsa_0997.
(3) [Dihydrolipoyllysine-residue acetyltransferase] S-acetyldihydrolipoyllysine => Acetyl-CoA + Enzyme N6-(dihydrolipoyl)lysine. Acetyl-CoA + Enzyme N6-(dihydrolipoyl)lysine <=> CoA + [Dihydrolipoyllysine-residue acetyltransferase] S-acetyldihydrolipoyllysine (R02569, EC 2.3.1.12). Catalysed by pyruvate dehydrogenase E2 component (dihydrolipoyllysine-residue acetyltransferase): Nitsa_0998.
- Alternative to steps 1-3: Pyruvate => Acetyl-CoA. Pyruvate + CoA + NAD+ <=> Acetyl-CoA + CO2 + NADH + H+ (R00209, EC 1.2.1.104). Catalysed by pyruvate dehydrogenase E1 component subunit alpha: Nitsa_0996; pyruvate dehydrogenase E1 component subunit beta: Nitsa_0997; dihydrolipoyl dehydrogenase: Nitsa_1000; pyruvate dehydrogenase E2 component (dihydrolipoyllysine-residue acetyltransferase): Nitsa_0998. Alternatively: 2 Reduced ferredoxin + Acetyl-CoA + CO2 + 2 H+ <=> 2 Oxidized ferredoxin + Pyruvate + CoA (R01196, EC 1.2.7.1, 1.2.7.11). Catalysed by pyruvate ferredoxin oxidoreductase alpha subunit: Nitsa_1748; pyruvate ferredoxin oxidoreductase beta subunit: Nitsa_1747; pyruvate ferredoxin oxidoreductase delta subunit: Nitsa_1749; pyruvate ferredoxin oxidoreductase gamma subunit: Nitsa_1750; 2-oxoglutarate/2-oxoacid ferredoxin oxidoreductase subunit alpha: Nitsa_0371; 2-oxoglutarate/2-oxoacid ferredoxin oxidoreductase subunit beta: Nitsa_0372. Alternatively: Pyruvate + CoA + Oxidized flavodoxin <=> Acetyl-CoA + CO2 + Reduced flavodoxin (R10866, EC 1.2.8.1). Catalysed by pyruvate synthase (flavodoxin) subunit A: Nitsa_1748; pyruvate synthase (flavodoxin) subunit B: Nitsa_1747; pyruvate synthase (flavodoxin) subunit C: Nitsa_1750; pyruvate synthase (flavodoxin) subunit D: Nitsa_1749.
(4) Enzyme N6-(dihydrolipoyl)lysine => Enzyme N6-(lipoyl)lysine. Enzyme N6-(dihydrolipoyl)lysine + NAD+ <=> Enzyme N6-(lipoyl)lysine + NADH + H+ (R07618, EC 1.8.1.4). Catalysed by dihydrolipoyl dehydrogenase: Nitsa_1000.

Reaction sequence 6 (genes listed for only part of it)
(1) Pyruvate => (R)-2-Methylmalate. Reaction R07399. No gene is listed for this step.
(2) (R)-2-Methylmalate => 2-Methylmaleate. (R)-2-Methylmalate <=> 2-Methylmaleate + H2O (R03896, EC 4.2.1.35). Catalysed by 3-isopropylmalate/(R)-2-methylmalate dehydratase large subunit: Nitsa_0235; 3-isopropylmalate/(R)-2-methylmalate dehydratase small subunit: Nitsa_0613.
(3) 2-Methylmaleate => D-erythro-3-Methylmalate. 2-Methylmaleate + H2O <=> D-erythro-3-Methylmalate (R03898, EC 4.2.1.35). Catalysed by 3-isopropylmalate/(R)-2-methylmalate dehydratase large subunit: Nitsa_0235; 3-isopropylmalate/(R)-2-methylmalate dehydratase small subunit: Nitsa_0613.
(4) D-erythro-3-Methylmalate => 2-Oxobutanoate. 2-Oxobutanoate + CO2 + NADH + H+ <=> D-erythro-3-Methylmalate + NAD+ (R00994, EC 1.1.1.85). Catalysed by 3-isopropylmalate dehydrogenase: Nitsa_0614.

Further reactions
- L-Aspartate => 4-Phospho-L-aspartate. ATP + L-Aspartate <=> ADP + 4-Phospho-L-aspartate (R00480, EC 2.7.2.4). Catalysed by aspartate kinase: Nitsa_0638.
- 4-Phospho-L-aspartate => L-Aspartate 4-semialdehyde. L-Aspartate 4-semialdehyde + Orthophosphate + NADP+ <=> 4-Phospho-L-aspartate + NADPH + H+ (R02291, EC 1.2.1.11). Catalysed by aspartate-semialdehyde dehydrogenase: Nitsa_1012.
- Links 2-Oxoglutarate + L-Phenylalanine and L-Glutamate + Phenylpyruvate. L-Phenylalanine + 2-Oxoglutarate <=> Phenylpyruvate + L-Glutamate (R00694, EC 2.6.1.1). Catalysed by aspartate aminotransferase: Nitsa_1490.
- Links 2-Oxoglutarate + L-Tyrosine and L-Glutamate + 3-(4-Hydroxyphenyl)pyruvate. L-Tyrosine + 2-Oxoglutarate <=> 3-(4-Hydroxyphenyl)pyruvate + L-Glutamate (R00734, EC 2.6.1.1). Catalysed by aspartate aminotransferase: Nitsa_1490.
- 2-Oxoglutarate => Succinyl-CoA. 2 Reduced ferredoxin + Succinyl-CoA + CO2 + 2 H+ <=> 2 Oxidized ferredoxin + 2-Oxoglutarate + CoA (R01197, EC 1.2.7.11, 1.2.7.3). Catalysed by 2-oxoglutarate/2-oxoacid ferredoxin oxidoreductase subunit alpha: Nitsa_0371; 2-oxoglutarate/2-oxoacid ferredoxin oxidoreductase subunit beta: Nitsa_0372; 2-oxoglutarate ferredoxin oxidoreductase subunit delta: Nitsa_0370; 2-oxoglutarate ferredoxin oxidoreductase subunit gamma: Nitsa_0373.
- 2-Oxoglutarate => Succinyl-CoA. 2-Oxoglutarate + CoA + NAD+ <=> Succinyl-CoA + CO2 + NADH + H+ (R08549, EC 1.2.1.105). Catalysed by dihydrolipoyl dehydrogenase: Nitsa_1000.
- 2-Oxoadipate => Glutaryl-CoA. 2-Oxoadipate + CoA + NAD+ <=> Glutaryl-CoA + CO2 + NADH + H+ (R01933, EC 1.2.1.-). Catalysed by dihydrolipoyl dehydrogenase: Nitsa_1000.
- 3-Methyl-2-oxobutanoic acid => 2-Methylpropanoyl-CoA. 3-Methyl-2-oxobutanoic acid + CoA + NAD+ <=> 2-Methylpropanoyl-CoA + CO2 + NADH + H+ (R01210, EC 1.2.1.25). Catalysed by dihydrolipoyl dehydrogenase: Nitsa_1000.
- 2-Oxobutanoate => Propanoyl-CoA. 2 Oxidized ferredoxin + 2-Oxobutanoate + CoA <=> 2 Reduced ferredoxin + Propanoyl-CoA + CO2 + 2 H+ (R01199, EC 1.2.7.1). Catalysed by pyruvate ferredoxin oxidoreductase alpha subunit: Nitsa_1748; pyruvate ferredoxin oxidoreductase beta subunit: Nitsa_1747; pyruvate ferredoxin oxidoreductase delta subunit: Nitsa_1749; pyruvate ferredoxin oxidoreductase gamma subunit: Nitsa_1750.
- 2-Oxobutanoate <=> (S)-2-Aminobutanoate. (S)-2-Aminobutanoate + 2-Oxoglutarate <=> 2-Oxobutanoate + L-Glutamate (R10991, EC 2.6.1.42). Catalysed by branched-chain amino acid aminotransferase: Nitsa_0585.
- (S)-3-Methyl-2-oxopentanoic acid => (S)-2-Methylbutanoyl-CoA. (S)-3-Methyl-2-oxopentanoic acid + CoA + NAD+ <=> (S)-2-Methylbutanoyl-CoA + CO2 + NADH + H+ (R03171, EC 1.2.1.25). Catalysed by dihydrolipoyl dehydrogenase: Nitsa_1000.
- Oxaloacetate <=> L-Aspartate. L-Aspartate + 2-Oxoglutarate <=> Oxaloacetate + L-Glutamate (R00355, EC 2.6.1.1). Catalysed by aspartate aminotransferase: Nitsa_1490.
- alpha-Isopropylmalate => (2R,3S)-3-Isopropylmalate. (2R,3S)-3-Isopropylmalate <=> alpha-Isopropylmalate (R10170, EC 4.2.1.33). Catalysed by 3-isopropylmalate/(R)-2-methylmalate dehydratase large subunit: Nitsa_0235; 3-isopropylmalate/(R)-2-methylmalate dehydratase small subunit: Nitsa_0613.
- (2R,3S)-3-Isopropylmalate => 4-Methyl-2-oxopentanoate. (2R,3S)-3-Isopropylmalate + NAD+ <=> 4-Methyl-2-oxopentanoate + CO2 + NADH + H+ (R10052, EC 1.1.1.85). Catalysed by 3-isopropylmalate dehydrogenase: Nitsa_0614.
- 4-Methyl-2-oxopentanoate <=> L-Leucine. L-Leucine + 2-Oxoglutarate <=> 4-Methyl-2-oxopentanoate + L-Glutamate (R01090, EC 2.6.1.42). Catalysed by branched-chain amino acid aminotransferase: Nitsa_0585.
- 4-Methyl-2-oxopentanoate => 3-Methylbutanoyl-CoA. 4-Methyl-2-oxopentanoate + CoA + NAD+ <=> 3-Methylbutanoyl-CoA + CO2 + NADH + H+ (R01651, EC 1.2.1.25). Catalysed by dihydrolipoyl dehydrogenase: Nitsa_1000.
- 2-(2'-Methylthio)ethylmalic acid <=> 3-(2'-Methylthio)ethylmalic acid (R08620, EC 4.2.1.170). Catalysed by 3-isopropylmalate/(R)-2-methylmalate dehydratase large subunit: Nitsa_0235.
- Links 2-Oxo-5-methylthiopentanoic acid and Homomethionine. 2-Oxo-5-methylthiopentanoic acid + L-Amino acid <=> Homomethionine + 2-Oxo acid (R08622, EC 2.6.1.-). Catalysed by branched-chain amino acid aminotransferase: Nitsa_0585.
- 2-(3'-Methylthio)propylmalic acid <=> 3-(3'-Methylthio)propylmalic acid (R08624, EC 4.2.1.170). Catalysed by 3-isopropylmalate/(R)-2-methylmalate dehydratase large subunit: Nitsa_0235.
- Links 2-Oxo-6-methylthiohexanoic acid and Dihomomethionine. 2-Oxo-6-methylthiohexanoic acid + L-Amino acid <=> Dihomomethionine + 2-Oxo acid (R08626, EC 2.6.1.-). Catalysed by branched-chain amino acid aminotransferase: Nitsa_0585.
- 2-(4'-Methylthio)butylmalic acid <=> 3-(4'-Methylthio)butylmalic acid (R08628, EC 4.2.1.170). Catalysed by 3-isopropylmalate/(R)-2-methylmalate dehydratase large subunit: Nitsa_0235.
- 2-(5'-Methylthio)pentylmalic acid <=> 3-(5'-Methylthio)pentylmalic acid (R08634, EC 4.2.1.170). Catalysed by 3-isopropylmalate/(R)-2-methylmalate dehydratase large subunit: Nitsa_0235.
- 2-(6'-Methylthio)hexylmalic acid <=> 3-(6'-Methylthio)hexylmalic acid (R08641, EC 4.2.1.170). Catalysed by 3-isopropylmalate/(R)-2-methylmalate dehydratase large subunit: Nitsa_0235.
- 2-(7'-Methylthio)heptylmalic acid <=> 3-(7'-Methylthio)heptylmalic acid (R08645, EC 4.2.1.170). Catalysed by 3-isopropylmalate/(R)-2-methylmalate dehydratase large subunit: Nitsa_0235.

This pathway is 2-Oxocarboxylic acid metabolism - Nitratifractor salsuginis.
KEGG pathway nsa01210
Class: Pathway map

2-Oxocarboxylic acids, also called 2-oxo acids and alpha-keto acids, are the most elementary set of metabolites that includes pyruvate (2-oxopropanoate), 2-oxobutanoate, oxaloacetate (2-oxosuccinate) and 2-oxoglutarate. This diagram illustrates the architecture of chain extension and modification reaction modules for 2-oxocarboxylic acids. The chain extension module RM001 is a tricarboxylic pathway where acetyl-CoA derived carbon is used to extend the chain length by one. The chain modification modules RM002 (including RM032) and RM033, together with a reductive amination step (RC00006 or RC00036), generate basic and branched-chain amino acids, respectively. The modification module RM030 is used in the biosynthesis of glucosinolates, a class of plant secondary metabolites, for conversion to oxime followed by addition of thio-glucose moiety. Furthermore, the chain extension from 2-oxoadipate to 2-oxosuberate is followed by coenzyme B biosynthesis in methonogenic archaea.

Modules complete in this genome
- Valine/isoleucine biosynthesis, pyruvate => valine / 2-oxobutanoate => isoleucine (M00019)
- Ornithine biosynthesis, glutamate => ornithine (M00028)
- Citrate cycle, first carbon oxidation, oxaloacetate => 2-oxoglutarate (M00010)
- Citrate cycle, second carbon oxidation, 2-oxoglutarate => oxaloacetate (M00011)
- Leucine biosynthesis, 2-oxoisovalerate => 2-oxoisocaproate (M00432)
- Pyruvate oxidation, pyruvate => acetyl-CoA (M00307)
